Folate biosynthesis in Tetrapisispora phaffii (strain ATCC 24235 / CBS 4417 / NBRC 1672 / NRRL Y-8282 / UCD 70-5)
Subsystem of Path2Models BMID000000142237, a genome-scale metabolic model of Tetrapisispora phaffii (strain ATCC 24235 / CBS 4417 / NBRC 1672 / NRRL Y-8282 / UCD 70-5). It holds 19 reactions and 7 genes.
The model assigns no subsystems; reactions are grouped by the KEGG pathway of their KEGG reaction, so a group may be only a fragment of its pathway. Arrows are two-way because the pipeline did not curate directions.

- H(+) + NADH(2-) + folate ⇌ dihydrofolate(2-) + NAD(+) in the intracellular. dihydrofolate:NAD+ oxidoreductase (EC 1.5.1.3), encoded by DFR1.
- H(+) + NADH(2-) + dihydrofolate(2-) ⇌ (6S)-5,6,7,8-tetrahydrofolate + NAD(+) in the intracellular. 5,6,7,8-tetrahydrofolate:NAD+ oxidoreductase (EC 1.5.1.3), encoded by DFR1.
- 2 H(+) + 2 NADH(2-) + folate ⇌ (6S)-5,6,7,8-tetrahydrofolate + 2 NAD(+) in the intracellular. 5,6,7,8-tetrahydrofolate:NAD+ oxidoreductase (EC 1.5.1.3), encoded by DFR1.
- H(+) + dihydrofolate(2-) + NADPH ⇌ NADP(+) + (6S)-5,6,7,8-tetrahydrofolate in the intracellular. 5,6,7,8-tetrahydrofolate:NADP+ oxidoreductase (EC 1.5.1.3), encoded by DFR1.
- H(+) + NADPH + folate ⇌ dihydrofolate(2-) + NADP(+) in the intracellular. dihydrofolate:NADP+ oxidoreductase (EC 1.5.1.3), encoded by DFR1.
- H(+) + dihydrofolate(2-) + ADP + phosphate ⇌ ATP + L-glutamate + 7,8-dihydropteroate in the intracellular. 7,8-dihydropteroate:L-glutamate ligase (ADP-forming) (EC 6.3.2.12, 6.3.2.17), encoded by MET7 or TPHA0G02400.
- 2-Amino-4-hydroxy-6-hydroxymethyl-7,8-dihydropteridine diphosphate + 4-aminobenzoate ⇌ diphosphate(3-) + 7,8-dihydropteroate in the intracellular. 2-amino-4-hydroxy-6-hydroxymethyl-7,8-dihydropteridine-diphosphate:4-aminobenzoate 2-amino-4-hydroxydihydropteridine-6-methenyltransferase (EC 2.5.1.15), encoded by FOL1.
- H2O + 7,8-dihydropteroate ⇌ 4-aminobenzoate + 2-amino-6-(hydroxymethyl)-7,8-dihydropteridin-4-ol in the intracellular. 2-amino-4-hydroxy-6-hydroxymethyl-7,8-dihydropteridine:4-aminobenzoate 2-amino-4-hydroxydihydropteridine-6-methenyltransferase (EC 2.5.1.15), encoded by FOL1.
- H(+) + 2-Amino-4-hydroxy-6-hydroxymethyl-7,8-dihydropteridine diphosphate + AMP ⇌ ATP + 2-amino-6-(hydroxymethyl)-7,8-dihydropteridin-4-ol in the intracellular. ATP:2-amino-4-hydroxy-6-hydroxymethyl-7,8-dihydropteridine 6'-pyrophosphotransferase (EC 2.7.6.3), encoded by FOL1.
- 7,8-dihydroneopterin ⇌ glycolaldehyde + 2-amino-6-(hydroxymethyl)-7,8-dihydropteridin-4-ol in the intracellular. 2-amino-4-hydroxy-6-(D-erythro-1,2,3-trihydroxypropyl)-7,8-dihydropteridine glycolaldehyde-lyase (EC 4.1.2.25), encoded by FOL1.
- chorismate(2-) + L-glutamine zwitterion ⇌ 4-amino-4-deoxychorismate(1-) + L-glutamate in the intracellular. chorismate:L-glutamine aminotransferase (EC 2.6.1.85), encoded by ABZ1.
- Tetrahydrofolyl-[Glu](n) + ATP + L-glutamate ⇌ Tetrahydrofolyl-[Glu](n) + ADP + phosphate in the intracellular. Tetrahydrofolyl-[Glu](n):L-glutamate gamma-ligase (ADP-forming) (EC 6.3.2.17), encoded by MET7 or TPHA0G02400.
- ATP + (6S)-5,6,7,8-tetrahydrofolate + L-glutamate ⇌ a tetrahydrofolate-glutamate + ADP + phosphate in the intracellular. Tetrahydrofolate:L-glutamate gamma-ligase (ADP-forming) (EC 6.3.2.17), encoded by MET7 or TPHA0G02400.
- 2 H(+) + 2 NADPH + folate ⇌ 2 NADP(+) + (6S)-5,6,7,8-tetrahydrofolate in the intracellular. 5,6,7,8-tetrahydrofolate:NADP+ oxidoreductase (EC 1.5.1.3), encoded by DFR1.
- H(+) + H2O + 7,8-dihydroneopterin 3'-triphosphate(4-) ⇌ 2,5-Diamino-6-(5'-triphosphoryl-3',4'-trihydroxy-2'-oxopentyl)- amino-4-oxopyrimidine in the intracellular. 2-Amino-4-hydroxy-6-(erythro-1,2,3-trihydroxypropyl) dihydropteridine triphosphate hydrolase (EC 3.5.4.16), encoded by FOL2.
- H(+) + triaminopyrimidine triphosphate ⇌ 2,5-Diamino-6-(5'-triphosphoryl-3',4'-trihydroxy-2'-oxopentyl)- amino-4-oxopyrimidine in the intracellular. 2,5-Diaminopyrimidine nucleoside triphosphate mutase (EC 3.5.4.16), encoded by FOL2.
- H(+) + H2O + GTP ⇌ Formamidopyrimidine nucleoside triphosphate in the intracellular. GTP 8,9-hydrolase (EC 3.5.4.16), encoded by FOL2.
- H2O + Formamidopyrimidine nucleoside triphosphate ⇌ 2 H(+) + formate + triaminopyrimidine triphosphate in the intracellular. formamidopyrimidine nucleoside triphosphate amidohydrolase (EC 3.5.4.16), encoded by FOL2.
- 3 H2O + 7,8-dihydroneopterin 3'-triphosphate(4-) ⇌ 2 H(+) + 3 phosphate + 7,8-dihydroneopterin in the intracellular. 2-Amino-4-hydroxy-6-(erythro-1,2,3-trihydroxypropyl) dihydropteridine triphosphate phosphohydrolase (alkaline optimum) (EC 3.1.3.1), encoded by PHO8.